One subsystem of AGORA 1.03 Escherichia coli SE11, a genome-scale metabolic model of Escherichia coli SE11: 7 reactions and 2 genes.

1. 7-alpha-hydroxysteroid dehydrogenase
   Cholate + NAD+ <-> 3alpha,12alpha-Dihydroxy-7-oxo-5beta-cholanate + H+ + NADH  (cytosol)
   Genes: 409438.11.peg.1888

2. Glycochenodeoxycholate hydrolysis by bile salt hydrolase (EC 3.5.1.24)
   glycochenodeoxycholate + H2O -> chenodeoxycholate + Glycine + H+  (extracellular space)
   Genes: 409438.11.peg.4922

3. 7-alpha hydroxysteroid dehydrogenase, NAD+ dependent, chenodeoxycholate specific
   chenodeoxycholate [extracellular space] + NAD+ [cytosol] <-> 7-Dehydrochenodeoxycholate [extracellular space] + H+ [cytosol] + NADH [cytosol]
   Genes: 409438.11.peg.1888

4. Glycocholate hydrolysis by bile salt hydrolase (EC 3.5.1.24)
   glycocholate + H2O -> Cholate + Glycine + H+  (extracellular space)
   Genes: 409438.11.peg.4922

5. 7-alpha hydroxysteroid dehydrogenase, NAD+ dependent, cholate specific
   Cholate [extracellular space] + NAD+ [cytosol] <-> 3alpha,12alpha-Dihydroxy-7-oxo-5beta-cholanate [extracellular space] + H+ [cytosol] + NADH [cytosol]
   Genes: 409438.11.peg.1888

6. Taurochenodeoxycholate hydrolysis by bile salt hydrolase (EC 3.5.1.24, EC 3.5.1.74)
   H2O + taurochenodeoxycholate -> chenodeoxycholate + H+ + Taurine  (extracellular space)
   Genes: 409438.11.peg.4922

7. Taurocholate hydrolysis by bile salt hydrolase (EC 3.5.1.24)
   H2O + taurocholate -> Cholate + H+ + Taurine  (extracellular space)
   Genes: 409438.11.peg.4922

Subsystem: Bile acid metabolism